One subsystem of AGORA2 Streptococcus agalactiae GB00226, a genome-scale metabolic model of Streptococcus agalactiae GB00226, version 2.01: 26 reactions and 22 genes.

- Aldophosphamide + proton + Nicotinamide adenine dinucleotide - reduced <-> Alcophosphamide + Nicotinamide adenine dinucleotide in the cytosol. alcophosphamide:NAD+ oxidoreductase, encoded by SAG0318_RS111195 or SAG0318_RS111190 or SAG0318_RS111470 or QOR44_RS07990 [WP_001200719.1].
- Water + Nicotinamide adenine dinucleotide + o-Formylbenzoic acid <-> 2 proton + Nicotinamide adenine dinucleotide - reduced + Phthalate in the cytosol. 2-carboxybenzaldehyde dehydrogenase, encoded by WP_000542446.1 or SAG0318_RS117145.
- cis-3-Chloro-2-propene-1-ol + Nicotinamide adenine dinucleotide <-> cis-3-Chloroallyl aldehyde + proton + Nicotinamide adenine dinucleotide - reduced in the cytosol. cis-3-Chloro-2-propene-1-ol:NAD+ oxidoreductase, encoded by SAG0318_RS111190 or SAG0318_RS111195 or SAG0318_RS111470 or QOR44_RS07990 [WP_001200719.1].
- Cyclopropylmelamine + Water + proton <-> N-Cyclopropylammeline + Ammonium in the cytosol. Cyromazine hydrolase, encoded by SAG0318_RS114370.
- N-Cyclopropylammeline + Water + proton <-> N-Cyclopropylammelide + Ammonium in the cytosol. N-Cyclopropylammeline Hydrolase, encoded by SAG0318_RS114370.
- N-Cyclopropylammelide + Water + proton <-> Cyanuric acid + Cyclopropylamine in the cytosol. N-Cyclopropylammelide Hydrolase, encoded by SAG0318_RS114370.
- Dichloromethane + Water <-> 2 Hydrochloric Acid + formaldehyde in the cytosol. Dichloromethane chloride-lyase (chloride-hydrolysing), encoded by SAG0318_RS117345 or WP_000149079.1.
- formaldehyde + Mycothiol + Nicotinamide adenine dinucleotide <-> proton + Nicotinamide adenine dinucleotide - reduced + S-Formylmycothiol in the cytosol. formaldehyde:NAD+ oxidoreductase (mycothiol-formylating), encoded by WP_000542446.1 or SAG0318_RS117145.
- 5-Deoxy-5-fluorocytidine + Water + proton <-> 5-Deoxy-5-fluorouridine + Ammonium in the cytosol. 5-deoxy-5-fluorocytidine aminohydrolase, encoded by SAG0318_RS112835.
- N-Formimino-L-aspartate <-> Water + Imidazolone acetate in the cytosol. N-Formimino-L-aspartate hydroxylase, encoded by SAG0318_RS113955.
- 5-Fluorouracil + proton + 5-Phospho-alpha-D-ribose 1-diphosphate <-> 5-Fluorouridine monophosphate + Diphosphate in the cytosol. 5-fluorouridine monophosphate:diphosphate phospho-alpha-D-ribosyl-transferase, encoded by SAG0318_RS111330 or WP_000220683.1.
- epsilon-Caprolactam + Water <-> 6-Aminohexanoate in the cytosol. 2-Hydroxy-cyclohexan-1-one amidohydrolase, encoded by SAG0318_RS113955.
- Chloral Hydrate + proton + Nicotinamide adenine dinucleotide - reduced -> Trichloroethanol + Water + Nicotinamide adenine dinucleotide in the cytosol. Trichloroethanol:NAD+ Oxidoreductase (EC 1.1.1.1), encoded by QOR44_RS07990 [WP_001200719.1] or SAG0318_RS111470 or SAG0318_RS111195 or SAG0318_RS111190. KEGG R07105.
- 2-Hydroxy-4-hydroxymethyl-benzaldehyde + Water + Nicotinamide adenine dinucleotide <-> 4-Hydroxymethylsalicylate + 2 proton + Nicotinamide adenine dinucleotide - reduced in the cytosol. 4-Hydroxymethylsalicylaldehyde: NAD+ Oxidoreductase, encoded by WP_000542446.1 or SAG0318_RS117145.
- 1-Hydroxy-2-naphthaldehyde + Water + Nicotinamide adenine dinucleotide <-> 1-Hydroxy-2-naphthoate + 2 proton + Nicotinamide adenine dinucleotide - reduced in the cytosol. 1-Hydroxy-2-naphthaldehyde: NAD+ Oxidoreductase, encoded by SAG0318_RS117145 or WP_000542446.1.
- 4-Hydroxy-5-phenyltetrahydro-1,3-oxazin-2-one + Nicotinamide adenine dinucleotide <-> 5-Phenyl-1,3-oxazinane-2,4-dione + proton + Nicotinamide adenine dinucleotide - reduced in the cytosol. 4-hydroxy-5-phenyltetrahydro-1,3-oxazin-2-one:NAD+ oxidoreductase, encoded by SAG0318_RS111470 or SAG0318_RS111190 or SAG0318_RS111195 or QOR44_RS07990 [WP_001200719.1].
- ATP + Deoxy-5-methylcytidylate <-> 5-Methyldeoxycytidine diphosphate + ADP in the cytosol. ATP:5-methyldeoxycytidine-5-phosphate phosphotransferase, encoded by pyrH [WP_000433491.1].
- Water + 2-Hydroxy-3-methylbenzaldehyde + Nicotinamide adenine dinucleotide <-> 3-Methylsalicylate + 2 proton + Nicotinamide adenine dinucleotide - reduced in the cytosol. 3-Methylsalicylaldehyde: NAD+ Oxidoreductase, encoded by SAG0318_RS117145 or WP_000542446.1.
- 1-Naphthaldehyde + Water + Nicotinamide adenine dinucleotide <-> alpha-Naphthoic acid + 2 proton + Nicotinamide adenine dinucleotide - reduced in the cytosol. 1-Naphthaldehyde: NAD+ Oxidoreductase, encoded by WP_000542446.1 or SAG0318_RS117145.
- 2-Naphthaldehyde + Water + Nicotinamide adenine dinucleotide <-> beta-Naphthoic acid + 2 proton + Nicotinamide adenine dinucleotide - reduced in the cytosol. 2-Naphthaldehyde: NAD+ Oxidoreductase, encoded by WP_000542446.1 or SAG0318_RS117145.
- 2-Phenyl-1,3-propanediol monocarbamate + Nicotinamide adenine dinucleotide <-> 3-Carbamoyl-2-phenylpropionaldehyde + proton + Nicotinamide adenine dinucleotide - reduced in the cytosol. 2-phenyl-1,3-propanediol monocarbamate:NAD+ oxidoreductase, encoded by QOR44_RS07990 [WP_001200719.1] or SAG0318_RS111190 or SAG0318_RS111195 or SAG0318_RS111470.
- ATP + Streptomycin <-> ADP + Streptomycin 6-phosphate in the cytosol. ATP:streptomycin 6-phosphotransferase, encoded by WP_000909526.1 or SAG0318_RS113590.
- Water + Triacetate lactone <-> Triacetate in the cytosol. Triacetolactone lactonohydrolase, encoded by SAG0318_RS111255.
- Nicotinamide adenine dinucleotide + trans-3-Chloro-2-propene-1-ol <-> proton + Nicotinamide adenine dinucleotide - reduced + trans-3-Chloroallyl aldehyde in the cytosol. trans-3-Chloro-2-propene-1-ol:NAD+ oxidoreductase, encoded by SAG0318_RS111190 or SAG0318_RS111195 or SAG0318_RS111470 or QOR44_RS07990 [WP_001200719.1].
- 6-Thioinosine 5-monophosphate + Water + Nicotinamide adenine dinucleotide <-> 6-Thioxanthine 5-monophosphate + proton + Nicotinamide adenine dinucleotide - reduced in the cytosol. 6-thioinosine 5-monophosphate:NAD+ oxidoreductase, encoded by guaB [WP_000073440.1].
- ATP + Viomycin <-> ADP + proton + O-Phosphoviomycin in the cytosol. ATP:viomycin O-phosphotransferase, encoded by WP_000177413.1 or WP_000833757.1 or WP_000744293.1 or SAG0318_RS120335.

Subsystem: Xenobiotics metabolism